One subsystem of Anabaena_sp__90_net_KBase_model (jackmeersman/ComputationalBiologyResearch), a genome-scale metabolic model of Anabaena sp. 90: 41 reactions and 49 genes.
The model file names no subsystems; reactions are grouped by the subsystem or pathway that their identifiers have in BiGG, VMH, KEGG or MetaCyc, so a group may be only a fragment of its pathway.

1. guanosine 3 5 bisdiphosphate 3 diphosphohydrolase, EC 3.1.7.2
   H2O + Guanosine 3',5'-bis(diphosphate) => PPi + GDP  (cytosol_0)
   Genes: kb|g.26751.CDS.5323

2. ATP:AMP phosphotransferase, EC 2.7.4.3
   ATP + AMP + H+ <=> 2 ADP  (cytosol_0)
   Genes: kb|g.26751.CDS.1893 or kb|g.26751.CDS.1517

3. 1-(5-Phospho-D-ribosyl)-5-amino-4-imidazolecarboxylate carboxy-lyase, EC 4.1.1.21
   H+ + 5'-Phosphoribosyl-4-carboxy-5-aminoimidazole => CO2 + AIR  (cytosol_0)
   Genes: ((kb|g.26751.CDS.4537) and (kb|g.26751.CDS.5069)) or ((kb|g.26751.CDS.4537)) or ((kb|g.26751.CDS.5069))

4. 2 Formamido N1 5 phosphoribosylacetamidine cyclo ligase ADP forming, EC 6.3.3.1
   ATP + 5'-Phosphoribosylformylglycinamidine <=> ADP + Phosphate + H+ + AIR  (cytosol_0)
   Genes: ((kb|g.26751.CDS.5018)) or ((kb|g.26751.CDS.5018))

5. Adenosine ribohydrolase, EC 3.2.2.1, 3.2.2.7, 3.2.2.8
   H2O + Adenosine <=> D-Ribose + Adenine  (cytosol_0)
   Genes: kb|g.26751.CDS.391

6. Adenine aminohydrolase, EC 3.5.4.2
   H2O + H+ + Adenine => NH3 + HYXN  (cytosol_0)
   Genes: kb|g.26751.CDS.4953

7. AMP diphosphate phospho D ribosyltransferase, EC 2.4.2.7, 2.4.2.8
   PRPP + Adenine => PPi + AMP + H+  (cytosol_0)
   Genes: kb|g.26751.CDS.325

8. 5 phosphoribosylamine diphosphate phospho alpha D ribosyltransferase glutamate amidating, EC 2.4.2.14
   H2O + L-Glutamine + PRPP => PPi + L-Glutamate + H+ + 5-Phosphoribosylamine  (cytosol_0)
   Genes: ((kb|g.26751.CDS.4416)) or ((kb|g.26751.CDS.552 or kb|g.26751.CDS.4032))

9. 5-Phospho-D-ribosylamine:glycine ligase (ADP-forming), EC 6.3.4.13
   ATP + Glycine + 5-Phosphoribosylamine => ADP + Phosphate + H+ + GAR  (cytosol_0)
   Genes: kb|g.26751.CDS.1254

10. 10 Formyltetrahydrofolate 5 phosphoribosylglycinamide formyltransferase, EC 2.1.2.2
   10-Formyltetrahydrofolate + GAR <=> H+ + Tetrahydrofolate + N-Formyl-GAR  (cytosol_0)
   Genes: ((kb|g.26751.CDS.502)) or ((kb|g.26751.CDS.502))

11. 10 Formyltetrahydrofolate 5 phosphoribosyl 5 amino 4 imidazolecarboxamide formyltransferase, EC 2.1.2.3
   10-Formyltetrahydrofolate + AICAR <=> Tetrahydrofolate + FAICAR  (cytosol_0)
   Genes: (kb|g.26751.CDS.340) and (kb|g.26751.CDS.340)

12. IMP 1,2-hydrolase (decyclizing), EC 2.1.2.3, 3.5.4.10
   H2O + IMP <=> FAICAR  (cytosol_0)
   Genes: (kb|g.26751.CDS.340) and (kb|g.26751.CDS.340)

13. 5 Phosphoribosylformylglycinamide L glutamine amido ligase ADP forming, EC 6.3.5.3
   H2O + ATP + L-Glutamine + N-Formyl-GAR => ADP + Phosphate + L-Glutamate + H+ + 5'-Phosphoribosylformylglycinamidine  (cytosol_0)
   Genes: (kb|g.26751.CDS.792) and (kb|g.26751.CDS.4544) and (kb|g.26751.CDS.60)

14. ATP GDP phosphotransferase, EC 2.7.4.6
   ATP + GDP <=> ADP + GTP  (cytosol_0)
   Genes: kb|g.26751.CDS.2163

15. IMP:L-aspartate ligase (GDP-forming), EC 6.3.4.4
   GTP + L-Aspartate + IMP => Phosphate + GDP + 2 H+ + Adenylosuccinate  (cytosol_0)
   Genes: kb|g.26751.CDS.4405

16. N6 1 2 dicarboxyethylAMP AMP lyase fumarate forming, EC 4.3.2.2
   Adenylosuccinate <=> AMP + Fumarate  (cytosol_0)
   Genes: ((kb|g.26751.CDS.3139)) or ((kb|g.26751.CDS.3139))

17. 1 5 Phosphoribosyl 5 amino 4 N succinocarboxamide imidazole AMP lyase, EC 4.3.2.2
   SAICAR <=> H+ + Fumarate + AICAR  (cytosol_0)
   Genes: ((kb|g.26751.CDS.3139)) or ((kb|g.26751.CDS.3139))

18. ATP:(d)GMP phosphotransferase, EC 2.7.4.12, 2.7.4.8
   ATP + H+ + dGMP <=> ADP + dGDP  (cytosol_0)
   Genes: ((kb|g.26751.CDS.3467)) or ((kb|g.26751.CDS.3467))

19. ATP dGDP phosphotransferase, EC 2.7.4.6
   ATP + dGDP <=> ADP + dGTP  (cytosol_0)
   Genes: kb|g.26751.CDS.2163

20. GMP diphosphate 5 phospho alpha D ribosyltransferase, EC 2.4.2.22, 2.4.2.7, 2.4.2.8
   PRPP + Guanine => PPi + H+ + GMP  (cytosol_0)
   Genes: kb|g.26751.CDS.4854

21. ATP GMP phosphotransferase, EC 2.7.4.8
   ATP + H+ + GMP <=> ADP + GDP  (cytosol_0)
   Genes: ((kb|g.26751.CDS.3467)) or ((kb|g.26751.CDS.3467))

22. 1 5 Phosphoribosyl 5 amino 4 carboxyimidazole L aspartate ligase ADP forming, EC 6.3.2.6
   ATP + L-Aspartate + 5'-Phosphoribosyl-4-carboxy-5-aminoimidazole => ADP + Phosphate + H+ + SAICAR  (cytosol_0)
   Genes: ((kb|g.26751.CDS.4666)) or ((kb|g.26751.CDS.5018))

23. ATP IDP phosphotransferase, EC 2.7.4.6
   ATP + IDP <=> ADP + ITP  (cytosol_0)
   Genes: kb|g.26751.CDS.2163

24. ADPribose ribophosphohydrolase, EC 3.6.1.-, 3.6.1.13, 3.6.1.21
   H2O + ADPribose => AMP + 2 H+ + ribose-5-phosphate  (cytosol_0)
   Genes: kb|g.26751.CDS.1635 or kb|g.26751.CDS.4845 or kb|g.26751.CDS.2892

25. ATP:sulfate adenylyltransferase, EC 2.7.7.4
   ATP + Sulfate <=> PPi + APS  (cytosol_0)
   Genes: kb|g.26751.CDS.2550

26. ATP GTP 3 diphosphotransferase, EC 2.7.6.5
   ATP + GTP <=> AMP + 2 H+ + Guanosine 5'-triphosphate,3'-diphosphate  (cytosol_0)
   Genes: ((kb|g.26751.CDS.5323)) or ((kb|g.26751.CDS.2809))

27. ATP diphosphate lyase cyclizing 3 5 cyclic AMP forming, EC 4.6.1.1
   ATP => PPi + H+ + cAMP  (cytosol_0)
   Genes: ((kb|g.26751.CDS.5125 or kb|g.26751.CDS.1608 or kb|g.26751.CDS.4793 or kb|g.26751.CDS.5040 or kb|g.26751.CDS.1072)) or ((kb|g.26751.CDS.1608 or kb|g.26751.CDS.5125 or kb|g.26751.CDS.1072 or kb|g.26751.CDS.5040 or kb|g.26751.CDS.4793))

28. Urea amidohydrolase, EC 3.5.1.5
   H2O + 2 H+ + Urea => CO2 + 2 NH3  (cytosol_0)
   Genes: ((kb|g.26751.CDS.4583) and (kb|g.26751.CDS.4422) and (kb|g.26751.CDS.4337)) or ((kb|g.26751.CDS.3189) and (kb|g.26751.CDS.3318) and (kb|g.26751.CDS.3629) and (kb|g.26751.CDS.4675))

29. IMP:NAD+ oxidoreductase, EC 1.1.1.205
   H2O + NAD + IMP <=> NADH + H+ + XMP  (cytosol_0)
   Genes: kb|g.26751.CDS.1806 or kb|g.26751.CDS.2806 or kb|g.26751.CDS.2129

30. Xanthosine-5'-phosphate:L-glutamine amido-ligase (AMP-forming), EC 6.3.5.2
   H2O + ATP + L-Glutamine + XMP => PPi + AMP + L-Glutamate + 3 H+ + GMP  (cytosol_0)
   Genes: kb|g.26751.CDS.4101

31. ATP:adenosine 5'-phosphotransferase, EC 2.7.1.20, 2.7.1.74
   ATP + Adenosine <=> ADP + AMP + H+  (cytosol_0)
   Genes: kb|g.26751.CDS.1912

32. 5-Hydroxyisourate amidohydrolase, EC 3.5.2.17
   H2O + 5-Hydroxyisourate => H+ + 5-Hydroxy-2-oxo-4-ureido-2,5-dihydro-1H-imidazole-5-carboxylate  (cytosol_0)
   Genes: kb|g.26751.CDS.568 or kb|g.26751.CDS.5121

33. rxn04457
   5-Hydroxy-2-oxo-4-ureido-2,5-dihydro-1H-imidazole-5-carboxylate => CO2 + (R)-Allantoin  (cytosol_0)
   Genes: unknown gene

34. Guanine aminohydrolase, EC 3.5.4.3
   H2O + H+ + Guanine => NH3 + XAN  (cytosol_0)
   Genes: kb|g.26751.CDS.2104

35. XMP:pyrophosphate phosphoribosyltransferase, EC 2.4.2.22, 2.4.2.8
   PRPP + XAN => PPi + H+ + XMP  (cytosol_0)
   Genes: kb|g.26751.CDS.4854

36. Deoxyadenosine aminohydrolase, EC 3.5.4.4
   H2O + H+ + Deoxyadenosine => NH3 + Deoxyinosine  (cytosol_0)
   Genes: kb|g.26751.CDS.2104

37. Adenosine aminohydrolase, EC 3.5.4.4
   H2O + H+ + Adenosine => NH3 + Inosine  (cytosol_0)
   Genes: kb|g.26751.CDS.2104

38. ATP:deoxyadenosine 5'-phosphotransferase, EC 2.7.1.76
   ATP + Deoxyadenosine => dAMP + H+ + ADP  (cytosol_0)
   Genes: unknown gene

39. ATP dAMP phosphotransferase, EC 2.7.4.11, 2.7.4.3
   ATP + H+ + dAMP <=> ADP + dADP  (cytosol_0)
   Genes: kb|g.26751.CDS.1517 or kb|g.26751.CDS.1893

40. ATP dADP phosphotransferase, EC 2.7.4.6
   ATP + dADP <=> ADP + dATP  (cytosol_0)
   Genes: kb|g.26751.CDS.2163

41. dGTP triphosphohydrolase, EC 3.1.5.1
   Deoxyguanosine + Triphosphate => H2O + dGTP  (cytosol_0)
   Genes: unknown gene

Genes: kb|g.26751.CDS.3139, kb|g.26751.CDS.5323, kb|g.26751.CDS.1893, kb|g.26751.CDS.1517, kb|g.26751.CDS.4953, kb|g.26751.CDS.4537, kb|g.26751.CDS.5069, kb|g.26751.CDS.4101, kb|g.26751.CDS.391, kb|g.26751.CDS.325, kb|g.26751.CDS.4416, kb|g.26751.CDS.552, kb|g.26751.CDS.4032, kb|g.26751.CDS.2163, kb|g.26751.CDS.4405, kb|g.26751.CDS.3467, kb|g.26751.CDS.4854, kb|g.26751.CDS.4666, kb|g.26751.CDS.5018, kb|g.26751.CDS.340, kb|g.26751.CDS.1635, kb|g.26751.CDS.4845, kb|g.26751.CDS.2892, kb|g.26751.CDS.1254, kb|g.26751.CDS.2550, kb|g.26751.CDS.2809, kb|g.26751.CDS.5125, kb|g.26751.CDS.1608, kb|g.26751.CDS.4793, kb|g.26751.CDS.5040, kb|g.26751.CDS.1072, kb|g.26751.CDS.4583, kb|g.26751.CDS.4422, kb|g.26751.CDS.4337, kb|g.26751.CDS.3189, kb|g.26751.CDS.3318, kb|g.26751.CDS.3629, kb|g.26751.CDS.4675, kb|g.26751.CDS.1806, kb|g.26751.CDS.2806, kb|g.26751.CDS.2129, kb|g.26751.CDS.792, kb|g.26751.CDS.4544, kb|g.26751.CDS.60, kb|g.26751.CDS.1912, kb|g.26751.CDS.568, kb|g.26751.CDS.5121, kb|g.26751.CDS.2104, kb|g.26751.CDS.502

Subsystem: Purine metabolism